One subsystem of GCF_964251365.1 (pascalaldo/bigg_models_data), a genome-scale metabolic model of an organism or community that the file does not name: 9 reactions and 11 genes.
The model file names no subsystems; reactions are grouped by the subsystem or pathway that their identifiers have in BiGG, VMH, KEGG or MetaCyc, so a group may be only a fragment of its pathway.

1. 6PHBG_2
   Cellobiose 6 phosphate C12H21O14P + H2O -> D-Glucose 6-phosphate + D-Glucose + 2 H+  (cytosol)
   Genes: CLOINNGCF_964251365_05475 or CLOINNGCF_964251365_05990 or CLOINNGCF_964251365_12420 or CLOINNGCF_964251365_13210

2. Beta-fructofuranosidase
   H2O + Alpha,alpha'-Trehalose 6-phosphate <-> D-Fructose + D-Glucose 6-phosphate  (cytosol)
   Genes: CLOINNGCF_964251365_02740

3. Maltose 6  phosphate glucosidase, EC 3.2.1.122
   H2O + Maltose 6'-phosphate <-> D-Glucose 6-phosphate + D-Glucose  (cytosol)
   Genes: CLOINNGCF_964251365_02740 or CLOINNGCF_964251365_05475

4. Beta-glucosidase, EC 3.2.1.21, 3.2.1.74
   Cellobiose + H2O <-> 2 D-Glucose  (cytosol)
   Genes: CLOINNGCF_964251365_03105

5. Beta-glucoside kinase
   ATP + Cellobiose + H2O -> ADP + D-Glucose 6-phosphate + D-Glucose + H+  (cytosol)
   Genes: CLOINNGCF_964251365_17140

6. FFSD_2
   H2O + Sucrose 6-phosphate -> Beta-D-fructose + D-Glucose 6-phosphate  (cytosol)
   Genes: CLOINNGCF_964251365_04575

7. Alpha glucosidase, EC 3.2.1.20
   H2O + Maltose -> 2 D-Glucose  (cytosol)
   Genes: CLOINNGCF_964251365_13835

8. MNXR86162
   Maltose + Phosphate -> H2O + Maltose 6'-phosphate  (cytosol)
   Genes: CLOINNGCF_964251365_13840

9. PGMT_2
   Beta D Glucose 1 phosphate -> D-Glucose 6-phosphate  (cytosol)
   Genes: CLOINNGCF_964251365_20230

Subsystem: Starch and sucrose metabolism